Purine catabolism in Prevotella maculosa DSM 19339 JCM 15638
Subsystem of AGORA2 Prevotella maculosa DSM 19339 JCM 15638, a genome-scale metabolic model of Prevotella maculosa DSM 19339 JCM 15638, version 2.01. It holds 8 reactions and 8 genes.
Reactions are grouped by the subsystem they have in other AGORA2 strains.

reaction | equation | compartment | EC | gene rule | PMID
5aizc decarboxylase | 5-amino-1-(5-phospho-D-ribosyl)imidazole-4-carboxylate + proton -> 5-amino-1-(5-phospho-D-ribosyl)imidazole + Carbon dioxide | cytoplasm | 4.1.1.21 | (H164_RS0108285 and unknown gene) or H164_RS0108285 | -
5-Nucleotidase (IMP) | Water + IMP -> Inosine + hydrogenphosphate | cytoplasm | 3.1.3.5, 3.1.3.99 | H164_RS0104045 or H164_RS0105105 or H164_RS0106355 or H164_RS0106350 | -
Purine-Nucleoside Phosphorylase (Inosine) | Inosine + hydrogenphosphate <-> Hypoxanthine + alpha-D-Ribose 1-phosphate | cytoplasm | 2.4.2.1, 2.4.2.15 | H164_RS0104415 or H164_RS0108545 | -
Purine-Nucleoside Phosphorylase (Deoxyinosine) | Deoxyinosine + hydrogenphosphate <-> 2-Deoxy-D-ribose 1-phosphate + Hypoxanthine | cytoplasm | 2.4.2.1, 2.4.2.4 | H164_RS0108545 or H164_RS0104415 | -
Purine-Nucleoside Phosphorylase (Deoxyadenosine) | 2-deoxyadenosine + hydrogenphosphate <-> 2-Deoxy-D-ribose 1-phosphate + Adenine | cytoplasm | 2.4.2.1 | H164_RS0108545 or H164_RS0104415 | -
Purine-Nucleoside Phosphorylase (Deoxyguanosine) | Deoxyguanosine + hydrogenphosphate <-> 2-Deoxy-D-ribose 1-phosphate + Guanine | cytoplasm | 2.4.2.1, 2.4.2.4 | H164_RS0104415 or H164_RS0108545 | -
Purine-Nucleoside Phosphorylase (Guanosine) | Guanosine + hydrogenphosphate <-> Guanine + alpha-D-Ribose 1-phosphate | cytoplasm | 2.4.2.1, 2.4.2.15 | H164_RS0108545 or H164_RS0104415 | -
Xanthine phosphoribosyltransferase, reversible | Diphosphate + Xanthosine 5-phosphate <-> 5-Phospho-alpha-D-ribose 1-diphosphate + Xanthine | cytoplasm | 2.4.2.22, 2.4.2.8 | H164_RS0106465 | -

Genes: H164_RS0108285, H164_RS0104045, H164_RS0105105, H164_RS0106355, H164_RS0106350, H164_RS0108545, H164_RS0104415, H164_RS0106465